Reactions with no subsystem in Homo sapiens (part 12 of 29)
Subsystem of Human (HanhanXioyoge/ECOMAP), a genome-scale metabolic model of Homo sapiens. It holds 5741 reactions and 1890 genes.

- 17alpha-hydroxypregnenolone + 2 H+ + 2 NADPH + O2 -> acetaldehyde + dehydroepiandrosterone + 2 H2O + 2 NADP+ in the cytosol. MAR01958 (EC 4.1.2.30), encoded by CYP17A1.
- dehydroepiandrosterone + NAD+ -> 5-androstene-3,17-dione + H+ + NADH in the cytosol. dehydroepiandrosterone:NAD+ oxidoreductase (EC 1.1.1.145), encoded by HSD3B1 or HSD3B2.
- 5-androstene-3,17-dione + H+ + NAD+ -> 4-androstene-3,17-dione + NADH in the cytosol. MAR01970 (EC 5.3.3.1), encoded by HSD3B1 or HSD3B2.
- dehydroepiandrosterone + PAPS -> dehydroepiandrosterone sulfate + H+ + PAP in the cytosol. 3'-phosphoadenylylsulfate:alcohol sulfotransferase (EC 2.8.2.4), encoded by SULT1E1.
- dehydroepiandrosterone sulfate + H2O -> dehydroepiandrosterone + H+ + sulfate in the cytosol. 3beta-Hydroxyandrost-5-en-17-one 3-sulfate sulfohydrolase (EC 3.1.6.2), encoded by STS.
- 17alpha-hydroxypregnenolone + NADPH + O2 -> acetate + dehydroepiandrosterone + H2O + NADP+ in the cytosol. MAR01959 (EC 1.14.99.-), encoded by CYP17A1 or BCO2.
- 17alpha-hydroxypregnenolone + PAPS -> 17alpha-hydroxypregnenolone sulfate + H+ + PAP in the cytosol. MAR01962 (EC 2.8.2.2), encoded by SULT2B1.
- 17alpha-hydroxypregnenolone sulfate + H2O -> 17alpha-hydroxypregnenolone + H+ + sulfate in the cytosol. MAR01963 (EC 3.1.6.2), encoded by STS.
- 17alpha-hydroxypregnenolone + NAD+ -> H+ + NADH + pregn-5-ene-3,20-dione-17-ol in the cytosol. 17alpha-Hydroxypregnenolone:NAD+ 3-oxidoreductase (EC 1.1.1.145), encoded by HSD3B1 or HSD3B2.
- pregn-5-ene-3,20-dione-17-ol -> 17alpha-hydroxyprogesterone in the cytosol. MAR01983 (EC 5.3.3.1), encoded by HSD3B1 or HSD3B2.
- NAD+ + pregnenolone -> H+ + NADH + pregn-5-ene-3,20-dione in the cytosol. Pregnenolone:NAD+ 3-oxidoreductase (EC 1.1.1.145), encoded by HSD3B1 or HSD3B2.
- pregn-5-ene-3,20-dione -> progesterone in the cytosol. MAR01980 (EC 5.3.3.1), encoded by HSD3B1 or HSD3B2.
- chenodiol + PAPS -> H+ + PAP + sulfochenodeoxycholate in the cytosol. MAR01729 (EC 2.8.2.14), encoded by SULT2A1.
- H2O + sulfochenodeoxycholate -> chenodiol + H+ + sulfate in the cytosol. MAR01730 (EC 3.1.6.2), encoded by STS.
- AMP + chenodeoxycholoyl-CoA + PPi <-> ATP + chenodiol + CoA in the cytosol. chenodeoxycholate:CoA ligase (AMP-forming) (EC 6.2.1.7), encoded by SLC27A5 or SLC27A2.
- glycolithocholate + PAPS -> H+ + PAP + sulfoglycolithocholate in the cytosol. MAR01846 (EC 2.8.2.14), encoded by SULT2A1.
- H2O + sulfoglycolithocholate -> glycolithocholate + H+ + sulfate in the cytosol. MAR01847 (EC 3.1.6.2), encoded by STS.
- 7-hydroxymethyl-12-methylbenz[a]anthracene + PAPS -> 7-hydroxymethyl-12-methylbenz[a]anthracene sulfate + PAP in the cytosol. 3'-phosphoadenylyl-sulfate:7-hydroxymethyl-12-methylbenz[a]anthracene sulfotransferase (EC 2.8.2.14), encoded by SULT2A1.
- PAPS + PNP -> 4-nitrophenyl-sulfate + H+ + PAP in the cytosol. MAR07688 (EC 2.8.2.1), encoded by SULT1A1 or SULT1A2 or SULT1A4 or SULT1A3.
- PAPS + Chenodeoxycholate -> H+ + PAP + sulfochenodeoxycholate in the cytosol. Formation of Sulfochenodeoxycholate, encoded by SULT2A1.
- PAPS + P-Cresol -> PAP + P-Cresol Sulfate in the cytosol. P-Cresol Sulfate Formation from P-Cresol, encoded by SULT1A1.
- cholate + PAPS -> H+ + PAP + Cholic acid 3-sulfate in the cytosol. Cholic acid sulfotransferase (EC 2.8.2.14), encoded by SULT2A1.
- PAPS + taurodeoxycholate -> H+ + PAP + Taurodeoxycholic acid 3-sulfate in the cytosol. Taurodeoxycholic acid sulfotransferase (EC 2.8.2.14), encoded by SULT2A1.
- PAPS + ursodeoxycholate -> H+ + PAP + Ursodeoxycholic acid 3-sulfate in the cytosol. Ursodeoxycholic acid sulfotransferase (EC 2.8.2.14), encoded by SULT2A1.
- PAPS + acetaminophen/paracetamol -> H+ + PAP + sulphate-conjugate-acetaminophen in the cytosol. sulphation of acetaminophen in hepatocytes (EC 2.8.2.1), encoded by SULT1A1.
- PAPS + cyclosporine -> H+ + PAP + cyclosporine-sulphate in the cytosol. conjugation of cyclosporine with sulphate for excretion in hepatocytes, no gene assigned.
- PAPS + SAH + 3-methoxy-acetaminophen -> PAP + SAM + sulphate-conjugate-3-methoxy-acetaminophen in the cytosol. sulphation of 3-methoxy-acetaminophen in hepatocytes, no gene assigned.
- PAPS + thiomethyl-conjugate-acetaminophen -> H+ + PAP + sulphate-conjugate of thiomethyl-acetaminophen in the cytosol. sulphation of thiomethyl-acetaminophen conjugate in hepatocytes, no gene assigned.
- PAPS + thiomethyl-sulphoxide-conjugate-acetaminophen -> H+ + PAP + thiomethyl-sulphoxide-acetaminophen-sulphate in the cytosol. sulphation of thiomethyl-sulphoxide-conjugate of acetaminophen in hepatocytes, no gene assigned.
- 3-sulfinoalanine + 2 H+ -> CO2 + hypotaurine in the cytosol. 3-sulfino-L-alanine carboxy-lyase (EC 4.1.1.15, 4.1.1.29), encoded by GAD1 or GAD2 or CSAD.
- 2 3-sulfinoalanine + 2 H+ + O2 -> 2 L-cysteate in the cytosol. MAR08063, no gene assigned.
- H+ + NADH + Vanilpyruvic Acid <-> NAD+ + Vanil-Lactate in the cytosol. Formation of Vanil-Lactate, no gene assigned.
- H+ + L-dopachrome -> CO2 + 5,6-dihydroxyindole in the cytosol. MAR09733, no gene assigned.
- O2 + 2 5,6-dihydroxyindole -> 2 H2O + 2 indole-5,6-quinone in the cytosol. 5,6-dihydroxyindole:oxygen oxidoreductase (EC 1.14.18.1), encoded by TYR.
- L-dopachrome -> 5,6-dihydroxyindole-2-carboxylate in the cytosol. L-Dopachrome delta7-delta2-isomerase (EC 5.3.3.12), encoded by DCT.
- H+ + L-dopachrome + NADH <-> 2-carboxy-2,3-dihydro-5,6-dihydroxyindole + NAD+ in the cytosol. MAR03599, no gene assigned.
- 2 2-carboxy-2,3-dihydro-5,6-dihydroxyindole + O2 -> 2 H2O + 2 L-dopachrome in the cytosol. MAR08533 (EC 1.14.18.1), encoded by TYR.
- H+ + L-dopachrome -> CO2 + dopaminochrome in the cytosol. L-Dopachrome Decarboxylation, no gene assigned.
- 6-pyruvoyltetrahydropterin + 2 H+ + 2 NADPH <-> 2 NADP+ + tetrahydrobiopterin in the cytosol. tetrahydrobiopterin:NADP+ oxidoreductase (6-pyruvoyltetrahydropterin-forming) (EC 1.1.1.153), encoded by SPR.
- 10-formyl-THF + H+ <-> 5,10-methenyl-THF + H2O in the cytosol. 5,10-Methenyltetrahydrofolate 5-hydrolase (decyclizing) (EC 3.5.4.9), encoded by MTHFD1.
- 5,10-methenyl-THF + NH3 <-> 5-formiminotetrahydrofolate + H+ in the cytosol. 5-Formiminotetrahydrofolate ammonia-lyase (cyclizing) (EC 4.3.1.4), encoded by FTCD.
- hydroxymethylglutathione + NAD+ -> formylglutathione + H+ + NADH in the cytosol. MAR20045 (EC 1.1.1.284), encoded by ADH5.
- gamma-glutamyl-cysteine -> 5-oxoproline + cysteine in the cytosol. gamma-L-glutamyl-L-cysteine gamma-glutamyl cyclotransferase (5-oxoproline-forming) (EC 2.3.2.4), encoded by GGCT or GGACT.
- 5-oxoproline + ATP + 2 H2O -> ADP + glutamate + H+ + Pi in the cytosol. 5-oxo-L-proline amidohydrolase (ATP-hydrolysing) (EC 3.5.2.9), encoded by OPLAH.
- 3-hydroxy-L-kynurenine + AKG -> 4-(2-amino-3-hydroxyphenyl)-2,4-dioxobutanoate + glutamate in the cytosol. 3-hydroxy-L-kynurenine:2-oxoglutarate aminotransferase (EC 2.6.1.7), encoded by AADAT or KYAT3 or KYAT1.
- 4-(2-amino-3-hydroxyphenyl)-2,4-dioxobutanoate -> H2O + xanthurenate in the cytosol. MAR04245, no gene assigned.
- isocitrate + NADP+ <-> AKG + CO2 + NADPH in the cytosol. Isocitrate:NADP+ oxidoreductase (decarboxylating) (EC 1.1.1.42), encoded by IDH1.
- O2 + phenylpyruvate -> 2-hydroxyphenylacetate + CO2 in the cytosol. Phenylpyruvate:oxygen oxidoreductase (hydroxylating,decarboxylating) (EC 1.13.11.27), encoded by HPD.
- NAD+ + Phenyllactate <-> H+ + NADH + phenylpyruvate in the cytosol. Formation of Phenyl-Lactate (EC 1.1.1.28), no gene assigned.
- glycogenin + H2O -> glucose + glycogenin G7 in the cytosol. Glycogen Debranching Enzyme (EC 3.2.1.33), encoded by AGL.
- UDP-glucose -> H+ + UDP + glycogen in the cytosol. MAR09727 (EC 2.4.1.11), encoded by GYS1 or GYS2 or PPP1R3C or PPP1R3B.
- H2O + UDP-glucose -> glucose-1-phosphate + 2 H+ + UMP in the cytosol. UDP-glucose glucophosphohydrolase (EC 3.6.1.8, 3.6.1.9, 3.6.1.45), encoded by ENPP3 or NUDT14 or ENPP1.
- ITP + uridine -> H+ + IDP + UMP in the cytosol. MAR03969 (EC 2.7.1.48), encoded by UCK1 or UCK2.
- Pi + uridine <-> ribose-1-phosphate + uracil in the cytosol. uridine:phosphate alpha-D-ribosyltransferase (EC 2.4.2.3), encoded by UPP2 or UPP1.
- adenosine + Pi <-> adenine + ribose-1-phosphate in the cytosol. adenosine:phosphate alpha-D-ribosyltransferase (EC 2.4.2.1), encoded by PNP.
- H+ + nicotinamide + ribose-1-phosphate <-> nicotinamide ribonucleoside + Pi in the cytosol. MAR08791 (EC 2.4.2.1), encoded by PNP.
- ATP + nicotinamide ribonucleoside -> ADP + H+ + nicotinamide D-ribonucleotide in the cytosol. MAR04265 (EC 2.7.1.22), encoded by NMRK2 or NMRK1.
- H2O + nicotinamide D-ribonucleotide -> H+ + NH3 + nicotinate ribonucleotide in the cytosol. nicotinamide-D-ribonucleotide amidohydrolase (EC 3.5.1.42), no gene assigned.
- H2O + nicotinate ribonucleotide -> nicotinate D-ribonucleoside + Pi in the cytosol. nicotinate D-ribonucleotide phosphohydrolase (EC 3.1.3.5), encoded by ACP3 or NT5C2 or NT5C1A or NT5C3A or NT5C or NT5E or NT5C3B or RBAK or NT5C1B or NT5M.
- ATP + nicotinate D-ribonucleoside -> ADP + H+ + nicotinate ribonucleotide in the cytosol. ATP:beta-D-ribosylnicotinate 5-phosphotransferase, encoded by NMRK2 or NMRK1.
- H+ + nicotinate + PRPP <-> nicotinate ribonucleotide + PPi in the cytosol. 5-phospho-alpha-D-ribose 1-diphosphate:nicotinate ligase (ADP, diphosphate-forming) (EC 2.4.2.11), encoded by NAPRT.
- ATP + H+ + nicotinate ribonucleotide <-> deamido-NAD + PPi in the cytosol. ATP:nicotinamide-nucleotide adenylyltransferase (EC 2.7.7.1, 2.7.7.18), encoded by NMNAT2 or NMNAT3 or NMNAT1.
- deamido-NAD + H2O -> AMP + 2 H+ + nicotinate ribonucleotide in the cytosol. Deamino-NAD+ nucleotidohydrolase (EC 3.6.1.22, 3.6.1.9), encoded by NUDT12 or ENPP3 or ENPP1.
- ATP + deamido-NAD + NH3 -> AMP + NAD+ + PPi in the cytosol. deamido-NAD+:ammonia ligase (AMP-forming) (EC 6.3.5.1), encoded by NADSYN1.
- nicotinate D-ribonucleoside + Pi -> H+ + nicotinate + ribose-1-phosphate in the cytosol. Nicotinate D-ribonucleoside:orthophosphate ribosyltransferase (EC 2.4.2.1), encoded by PNP.
- nicotinamide D-ribonucleotide + PPi <-> H+ + nicotinamide + PRPP in the cytosol. nicotinamide-D-ribonucleotide:diphosphate phospho-alpha-D-ribosyltransferase (EC 2.4.2.12), encoded by NAMPT.
- nicotinamide + SAM -> 1-methylnicotinamide + SAH in the cytosol. S-Adenosyl-L-methionine:nicotinamide N-methyltransferase (EC 2.1.1.1), encoded by NNMT.
- orotidine-5-phosphate + PPi <-> orotate + PRPP in the cytosol. Orotidine-5'-phosphate:diphosphate phospho-alpha-D-ribosyl-transferase (EC 2.4.2.10), encoded by UMPS.
- 2 H+ + PRPP + quinolinate -> CO2 + nicotinate ribonucleotide + PPi in the cytosol. Nicotinate-nucleotide:pyrophosphate phosphoribosyltransferase (carboxylating) (EC 2.4.2.19), encoded by QPRT.
- H2O + nicotinamide D-ribonucleotide -> nicotinamide ribonucleoside + Pi in the cytosol. MAR04264 (EC 3.1.3.5), encoded by ACP3 or NT5C2 or NT5C1A or NT5C3A or NT5C or NT5E or NT5C3B or NT5C1B or NT5M.
- ATP + H+ + nicotinamide D-ribonucleotide -> NAD+ + PPi in the cytosol. Nicotinamide-Nucleotide Adenylyltransferase (EC 2.7.4.6), encoded by NMNAT2 or NMNAT3.
- 5,6-Dihydrouracil + NADP+ <-> H+ + NADPH + uracil in the cytosol. 5,6-Dihydrouracil:NADP+ oxidoreductase (EC 1.3.1.2), encoded by DPYD.
- 5,6-Dihydrouracil + NAD+ <-> H+ + NADH + uracil in the cytosol. 5,6-dihydrouracil:NAD+ oxidoreductase (EC 1.3.1.1), no gene assigned.
- 2-deoxy-D-ribose-1-phosphate + uracil <-> deoxyuridine + Pi in the cytosol. deoxyuridine:orthophosphate 2-deoxy-D-ribosyltransferase (EC 2.4.2.3), encoded by UPP2 or UPP1.
- ATP + deoxyuridine -> ADP + dUMP + H+ in the cytosol. ATP:deoxyuridine 5'-phosphotransferase (EC 2.7.1.21), encoded by TK1.
- ATP + uridine -> ADP + H+ + UMP in the cytosol. ATP:uridine 5'-phosphotransferase (EC 2.7.1.48), encoded by UCK1 or UCK2 or UCKL1.
- guanosine + H2O -> NH3 + xanthosine in the cytosol. Guanosine aminohydrolase (EC 3.5.4.15), no gene assigned.
- H2O + xanthosine-5-phosphate -> Pi + xanthosine in the cytosol. xanthosine 5'-phosphate phosphohydrolase (EC 3.1.3.5), encoded by ACP3 or NT5C2 or NT5C1A or NT5C3A or NT5C or NT5E or NT5C3B or RBAK or NT5C1B or NT5M.
- methylthioribose-1p -> S-methyl-5-thio-D-ribulose-1-phosphate in the cytosol. 5-methylthio-5-deoxy-D-ribose-1-phosphate ketol-isomerase (EC 5.3.1.23), encoded by MRI1.
- S-methyl-5-thio-D-ribulose-1-phosphate -> 2,3-diketo-5-methylthiopentyl-1-phosphate + H2O in the cytosol. S-methyl-5-thio-D-ribulose-1-phosphate hydro-lyase (EC 4.2.1.109), encoded by APIP.
- 2,3-diketo-5-methylthiopentyl-1-phosphate + H2O -> 1,2-dihydroxy-5-(methylthio)pent-1-en-3-one + Pi in the cytosol. Acireductone Synthase (EC 3.1.3.77), encoded by ENOPH1.
- 1,2-dihydroxy-5-(methylthio)pent-1-en-3-one + O2 -> 4-methylthio-2-oxobutanoic acid + formate + 2 H+ in the cytosol. Acireductone Dixoygenase 1 (EC 1.13.11.54), encoded by ADI1.
- 2,3-diketo-5-methylthiopentyl-1-phosphate + H2O + O2 -> 4-methylthio-2-oxobutanoic acid + formate + 2 H+ + Pi in the cytosol. 2, 3-Diketo-5-Methylthio-1-Phosphopentane Degradation Reaction, no gene assigned.
- S-adenosylmethioninamine + spermidine -> 5-methylthioadenosine + H+ + spermine in the cytosol. S-adenosylmethioninamine:spermidine 3-aminopropyltransferase (EC 2.5.1.16, 2.5.1.22), encoded by SMS or SRM.
- H2O + O2 + spermine -> 3-amino-propanal + H2O2 + spermidine in the cytosol. spermidine:oxygen oxidoreductase (spermidine-forming) (EC 1.5.3.17), encoded by SMOX.
- 3-amino-propanal + H2O + NADP+ -> beta-alanine + 2 H+ + NADPH in the cytosol. MAR04079 (EC 1.2.1.3), encoded by ALDH3A2 or ALDH2 or ALDH1B1 or ALDH9A1 or ALDH7A1.
- 3-amino-propanal + H2O + NAD+ -> beta-alanine + 2 H+ + NADH in the cytosol. MAR07993 (EC 1.2.1.3), encoded by ALDH3A2 or ALDH2 or ALDH1B1 or ALDH9A1 or ALDH7A1.
- dehydrospermidine + H+ + NADH <-> NAD+ + spermidine in the cytosol. spermidine:NAD+ oxidoreductase (EC 2.5.1.46), encoded by DHPS.
- H2O + O2 + spermidine -> 1,3-diaminopropane + 4-aminobutanal + H2O2 in the cytosol. spermidine:(acceptor) oxidoreductase, no gene assigned.
- 1,3-diaminopropane + 1-pyrroline <-> dehydrospermidine in the cytosol. MAR06966 (EC 2.5.1.46), encoded by DHPS.
- 1,3-diaminopropane + H2O + O2 -> 3-amino-propanal + H+ + H2O2 + NH3 in the cytosol. MAR07992 (EC 1.4.3.6, 1.4.3.21, 1.4.3.22), encoded by AOC1 or AOC3 or AOC2.
- 1,3-diaminopropane + H2O + O2 -> 3-amino-propanal + H2O2 + NH4+ in the cytosol. 1, 3-Diaminopropane:Oxygen Oxidoreductase (Deaminating) (EC 1.4.3.6), encoded by AOC1 or AOC3 or AOC2.
- 4-aminobutanal + H2O + NAD+ -> 4-aminobutyrate + 2 H+ + NADH in the cytosol. 4-aminobutanal:NAD+ 1-oxidoreductase, encoded by ALDH9A1.
- 4-aminobutanal <-> 1-pyrroline + H2O in the cytosol. MAR02527, no gene assigned.
- 4-aminobutanal + H2O + NAD+ -> 4-aminobutyrate + 2 H+ + NADH in the cytosol. MAR20015 (EC 1.2.1.19), encoded by ALDH9A1.
- H2O + O2 + putrescine -> 4-aminobutanal + H+ + H2O2 + NH3 in the cytosol. Putrescine:oxygen oxidoreductase (deaminating) (EC 1.4.3.22), encoded by AOC1 or AOC2.
- betaine_aldehyde + H2O + NADP+ -> betaine + 2 H+ + NADPH in the cytosol. p-Cumic alcohol:NADP+ oxidoreductase (EC 1.2.1.8), encoded by ALDH7A1.
- 4-trimethylammoniobutanal + H2O + NAD+ -> gamma-butyrobetaine + 2 H+ + NADH in the cytosol. MAR20014 (EC 1.2.1.47), encoded by ALDH9A1.
- monodehydroascorbate -> dehydroascorbic acid + H+ in the cytosol. MAR03265 (EC 1.1.1.188), no gene assigned.
- H+ + lipoic acid + NADH <-> dihydrolipoate + NAD+ in the cytosol. MAR06397 (EC 1.8.1.4), encoded by DLD.
- GDP + H+ + PEP -> GTP + pyruvate in the cytosol. GTP:pyruvate 2-O-phosphotransferase (EC 2.7.1.40), encoded by PKM or PKLR.
- H+ + PEP + UDP -> pyruvate + UTP in the cytosol. UTP:pyruvate 2-O-phosphotransferase (EC 2.7.1.40), encoded by PKM or PKLR.
- H+ + hydroxypyruvate -> CO2 + glycolaldehyde in the cytosol. hydroxypyruvate carboxy-lyase (glycolaldehyde-forming), no gene assigned.
- H+ + hydroxypyruvate + NADH -> glycerate + NAD+ in the cytosol. D-Glycerate:NAD+ 2-oxidoreductase (EC 1.1.1.79, 1.1.1.81), encoded by GRHPR.
- 3 H+ + 2 hydroxypyruvate + NADH -> NAD+ + 2 (S)-Glycerate in the cytosol. Hydroxypyruvate Reductase (NADH) (EC 1.1.1.27), encoded by LDHB or LDHA or LDHC or LDHAL6A or LDHD or LDHAL6B.
- ATP + sedoheptulose-7-phosphate -> ADP + H+ + sedoheptulose-1,7-bisphosphate in the cytosol. ATP:Sedoheptulose 7-phosphate 1-phosphotransferase (EC 2.7.1.11), encoded by PFKP or PFKL or PFKM.
- 1-acylglycerol-LD-PI pool + ATP -> ADP + H+ + 1-acylglycerol-3P pool in the cytosol. ATP:acylglycerol 3-phosphotransferase (EC 2.7.1.94), encoded by AGK.
- H+ + 4-Methyl-Thio-Oxo-Butyrate -> CO2 + 3-Methyl-Thio-Propionate in the cytosol. Methionine Decarboxylase (EC 3.1.1.3), no gene assigned.
- 3-oxohexanoyl-[ACP] + H+ + NADPH -> D-3-hydroxyhexanoyl-[ACP] + NADP+ in the cytosol. (3R)-3-hydroxyhexanoyl-[acyl-carrier-protein]:NADP+ oxidoreductase (EC 2.3.1.85, 2.3.1.86, 1.1.1.100), encoded by FASN.
- D-3-hydroxyhexanoyl-[ACP] -> (2E)-hexenoyl-[ACP] + H2O in the cytosol. (3R)-3-hydroxybutanoyl-[acyl-carrier-protein] hydro-lyase (EC 2.3.1.85, 4.2.1.59), encoded by FASN.
- (2E)-hexenoyl-[ACP] + H+ + NADPH -> hexanoyl-[ACP] + NADP+ in the cytosol. hexanoyl-[acp]:NADP+ trans-2-oxidoreductase (EC 2.3.1.85, 1.3.1.39), encoded by FASN.
- H+ + hexanoyl-[ACP] + malonyl-[ACP] -> [ACP] + 3-oxooctanoyl-[ACP] + CO2 in the cytosol. hexanoyl-[acyl-carrier protein]:malonyl-[acyl-carrier-protein] C-acyltransferase (decarboxylating) (EC 2.3.1.85, 2.3.1.41, 2.3.1.179), encoded by OXSM or FASN.
- 3-oxooctanoyl-[ACP] + H+ + NADPH -> (R)-3-hydroxyoctanoyl-[ACP] + NADP+ in the cytosol. (3R)-3-hydroxyoctanoyl-[acyl-carrier-protein]:NADP+ oxidoreductase (EC 2.3.1.85, 2.3.1.86, 1.1.1.100), encoded by FASN.
- (R)-3-hydroxyoctanoyl-[ACP] -> (2E)-octenoyl-[ACP] + H2O in the cytosol. (3R)-3-hydroxyoctanoyl-[acyl-carrier-protein] hydro-lyase (EC 2.3.1.85, 4.2.1.59), encoded by FASN.
- (2E)-octenoyl-[ACP] + H+ + NADPH -> NADP+ + octanoyl-[ACP] in the cytosol. octanoyl-[acp]:NADP+ trans-2-oxidoreductase (EC 2.3.1.85, 1.3.1.39), encoded by FASN.
- H+ + malonyl-[ACP] + octanoyl-[ACP] -> [ACP] + 3-oxodecanoyl-[ACP] + CO2 in the cytosol. Octanoyl-[acyl-carrier protein]:malonyl-[acyl-carrier-protein] C-acyltransferase (decarboxylating) (EC 2.3.1.85, 2.3.1.41, 2.3.1.179), encoded by OXSM or FASN.
- 3-oxodecanoyl-[ACP] + H+ + NADPH -> (R)-3-hydroxydecanoyl-[ACP] + NADP+ in the cytosol. (3R)-3-hydroxydecanoyl-[acyl-carrier-protein]:NADP+ oxidoreductase (EC 2.3.1.85, 2.3.1.86, 1.1.1.100), encoded by FASN.
- (R)-3-hydroxydecanoyl-[ACP] -> (2E)-decenoyl-[ACP] + H2O in the cytosol. (3R)-3-hydroxydecanoyl-[acyl-carrier-protein] hydro-lyase (EC 2.3.1.85, 4.2.1.59), encoded by FASN.
- (2E)-decenoyl-[ACP] + H+ + NADPH -> decanoyl-[ACP] + NADP+ in the cytosol. decanoyl-[acp]:NADP+ trans-2-oxidoreductase (EC 2.3.1.85, 1.3.1.39), encoded by FASN.
- decanoyl-[ACP] + H+ + malonyl-[ACP] -> [ACP] + 3-oxododecanoyl-[ACP] + CO2 in the cytosol. Decanoyl-[acyl-carrier protein]:malonyl-[acyl-carrier-protein] C-acyltransferase (decarboxylating) (EC 2.3.1.85, 2.3.1.41, 2.3.1.179), encoded by OXSM or FASN.
- 3-oxododecanoyl-[ACP] + H+ + NADPH -> D-3-hydroxydodecanoyl-[ACP] + NADP+ in the cytosol. (3R)-3-hydroxydodecanoyl-[acyl-carrier-protein]:NADP+ oxidoreductase (EC 2.3.1.85, 2.3.1.86, 1.1.1.100), encoded by FASN.
- D-3-hydroxydodecanoyl-[ACP] -> (2E)-dodecenoyl-[ACP] + H2O in the cytosol. (3R)-3-hydroxydodecanoyl-[acyl-carrier-protein] hydro-lyase (EC 2.3.1.85, 4.2.1.59), encoded by FASN.
- (2E)-dodecenoyl-[ACP] + H+ + NADPH -> dodecanoyl-[ACP] + NADP+ in the cytosol. dodecanoyl-[acp]:NADP+ trans-2-oxidoreductase (EC 2.3.1.85, 1.3.1.39), encoded by FASN.
- dodecanoyl-[ACP] + H+ + malonyl-[ACP] -> [ACP] + 3-oxotetradecanoyl-[ACP] + CO2 in the cytosol. dodecanoyl-[acyl-carrier-protein]:malonyl-[acyl-carrier-protein] C-acyltransferase (decarboxylating) (EC 2.3.1.85, 2.3.1.41, 2.3.1.179), encoded by OXSM or FASN.
- 3-oxotetradecanoyl-[ACP] + H+ + NADPH -> HMA + NADP+ in the cytosol. (3R)-3-hydroxytetradecanoyl-[acyl-carrier-protein]:NADP+ oxidoreductase (EC 2.3.1.85, 2.3.1.86, 1.1.1.100), encoded by FASN.
- HMA -> (2E)-tetradecenoyl-[ACP] + H2O in the cytosol. (3R)-3-hydroxytetradecanoyl-[acyl-carrier-protein] hydro-lyase (EC 2.3.1.85, 4.2.1.59), encoded by FASN.
- (2E)-tetradecenoyl-[ACP] + H+ + NADPH -> NADP+ + tetradecanoyl-[ACP] in the cytosol. tetradecanoyl-[acp]:NADP+ trans-2-oxidoreductase (EC 2.3.1.85, 1.3.1.39), encoded by FASN.
- H+ + malonyl-[ACP] + tetradecanoyl-[ACP] -> [ACP] + 3-oxohexadecanoyl-[ACP] + CO2 in the cytosol. Tetradecanoyl-[acyl-carrier protein]:malonyl-[acyl-carrier-protein] C-acyltransferase (decarboxylating) (EC 2.3.1.85, 2.3.1.41, 2.3.1.179), encoded by OXSM or FASN.
- 3-oxohexadecanoyl-[ACP] + H+ + NADPH -> (R)-3-hydroxypalmitoyl-[ACP] + NADP+ in the cytosol. (3R)-3-hydroxypalmitoyl-[acyl-carrier-protein]:NADP+ oxidoreductase (EC 2.3.1.85, 2.3.1.86, 1.1.1.100), encoded by FASN.
- (R)-3-hydroxypalmitoyl-[ACP] -> (2E)-hexadecenoyl-[ACP] + H2O in the cytosol. (3R)-3-hydroxypalmitoyl-[acyl-carrier-protein] hydro-lyase (EC 2.3.1.85, 4.2.1.59), encoded by FASN.
- (2E)-hexadecenoyl-[ACP] + H+ + NADPH -> hexadecanoyl-[ACP] + NADP+ in the cytosol. hexadecanoyl-[acp]:NADP+ trans-2-oxidoreductase (EC 2.3.1.85, 1.3.1.39), encoded by FASN.
- H2O + hexadecanoyl-[ACP] -> [ACP] + H+ + palmitate in the cytosol. hexadecanoyl-[acyl-carrier protein] hydrolase (EC 3.1.2.14, 2.3.1.85), encoded by OLAH or FASN.
- H+ + hexadecanoyl-[ACP] + malonyl-[ACP] -> [ACP] + CO2 + 3-Oxostearoyl-ACP in the cytosol. 3-Oxoacyl-Acp Synthase, Mitochondrial Polyunsaturated Fatty Acid Biosynthesis (EC 2.3.1.85), encoded by OXSM.
- H+ + NADPH + 3-Oxostearoyl-ACP -> NADP+ + 3-Hydroxystearoyl-ACP in the cytosol. Fatty Acid Synthase Polyunsaturated Fatty Acid Biosynthesis (EC 2.3.1.85), encoded by FASN.
- 3-Hydroxystearoyl-ACP -> H2O + (2E)-Octadecenoyl-ACP in the cytosol. Fatty Acid Synthase Polyunsaturated Fatty Acid Biosynthesis (EC 2.3.1.85), encoded by FASN.
- H+ + NADPH + (2E)-Octadecenoyl-ACP -> NADP+ + Stearoyl-ACP in the cytosol. Fatty Acid Synthase Polyunsaturated Fatty Acid Biosynthesis (EC 2.3.1.85), encoded by FASN.
- H2O + Stearoyl-ACP -> [ACP] + H+ + stearate in the cytosol. Oleoyl-Acp Hydrolase (EC 2.3.1.85), encoded by OLAH.
- H2O + tetradecanoyl-[ACP] -> [ACP] + H+ + myristic acid in the cytosol. tetradecanoyl-[acyl-carrier protein] hydrolase (EC 3.1.2.14, 2.3.1.85), encoded by OLAH or FASN.
- HMA + NADP+ -> 3-oxotetradecanoyl-[ACP] + H+ + NADPH in the cytosol. (3R)-3-Hydroxytetradecanoyl-[Acyl-Carrier-Protein]:NADP+ Oxidoreductase Fatty Acid Biosynthesis (EC 2.3.1.85), encoded by FASN.
- dodecanoyl-[ACP] + H2O -> [ACP] + H+ + lauric acid in the cytosol. dodecanoyl-[acyl-carrier-protein] hydrolase (EC 3.1.2.14, 3.1.2.21), encoded by OLAH or FASN.
- H+ + malonyl-[ACP] + pentanoyl-[ACP] -> [ACP] + 3-oxoheptanoyl-[ACP] + CO2 in the cytosol. MAR02232 (EC 2.3.1.85), encoded by FASN.
- 3-oxoheptanoyl-[ACP] + H+ + NADPH -> 3-hydroxyheptanoyl-[ACP] + NADP+ in the cytosol. MAR02233 (EC 2.3.1.85), encoded by FASN.
- 3-hydroxyheptanoyl-[ACP] -> (2E)-heptenoyl-[ACP] + H2O in the cytosol. MAR02234 (EC 2.3.1.85), encoded by FASN.
- (2E)-heptenoyl-[ACP] + H+ + NADPH -> heptanoyl-[ACP] + NADP+ in the cytosol. MAR02235 (EC 2.3.1.85), encoded by FASN.
- H+ + heptanoyl-[ACP] + malonyl-[ACP] -> [ACP] + 3-oxononanoyl-[ACP] + CO2 in the cytosol. MAR02236 (EC 2.3.1.85), encoded by FASN.
- 3-oxononanoyl-[ACP] + H+ + NADPH -> 3-hydroxynonanoyl-[ACP] + NADP+ in the cytosol. MAR02237 (EC 2.3.1.85), encoded by FASN.
- 3-hydroxynonanoyl-[ACP] -> (2E)-nonenoyl-[ACP] + H2O in the cytosol. MAR02238 (EC 2.3.1.85), encoded by FASN.
- (2E)-nonenoyl-[ACP] + H+ + NADPH -> NADP+ + nonanoyl-[ACP] in the cytosol. MAR02239 (EC 2.3.1.85), encoded by FASN.
- H+ + malonyl-[ACP] + nonanoyl-[ACP] -> [ACP] + 3-oxoundecanoyl-[ACP] + CO2 in the cytosol. MAR02240 (EC 2.3.1.85), encoded by FASN.
- 3-oxoundecanoyl-[ACP] + H+ + NADPH -> 3-hydroxyundecanoyl-[ACP] + NADP+ in the cytosol. MAR02241 (EC 2.3.1.85), encoded by FASN.
- 3-hydroxyundecanoyl-[ACP] -> (2E)-undecenoyl-[ACP] + H2O in the cytosol. MAR02242 (EC 2.3.1.85), encoded by FASN.
- (2E)-undecenoyl-[ACP] + H+ + NADPH -> NADP+ + undecanoyl-[ACP] in the cytosol. MAR02243 (EC 2.3.1.85), encoded by FASN.
- H+ + malonyl-[ACP] + undecanoyl-[ACP] -> [ACP] + 3-oxotridecanoyl-[ACP] + CO2 in the cytosol. MAR02244 (EC 2.3.1.85), encoded by FASN.
- 3-oxotridecanoyl-[ACP] + H+ + NADPH -> 3-hydroxytridecanoyl-[ACP] + NADP+ in the cytosol. MAR02245 (EC 2.3.1.85), encoded by FASN.
- 3-hydroxytridecanoyl-[ACP] -> (2E)-tridecenoyl-[ACP] + H2O in the cytosol. MAR02246 (EC 2.3.1.85), encoded by FASN.
- (2E)-tridecenoyl-[ACP] + H+ + NADPH -> NADP+ + tridecanoyl-[ACP] in the cytosol. MAR02247 (EC 2.3.1.85), encoded by FASN.
- H+ + malonyl-[ACP] + tridecanoyl-[ACP] -> [ACP] + 3-oxopentadecanoyl-[ACP] + CO2 in the cytosol. MAR02249 (EC 2.3.1.85), encoded by FASN.
- 3-oxopentadecanoyl-[ACP] + H+ + NADPH -> 3-hydroxypentadecanoyl-[ACP] + NADP+ in the cytosol. MAR02250 (EC 2.3.1.85), encoded by FASN.
- 3-hydroxypentadecanoyl-[ACP] -> (2E)-pentadecenoyl-[ACP] + H2O in the cytosol. MAR02251 (EC 2.3.1.85), encoded by FASN.
- (2E)-pentadecenoyl-[ACP] + H+ + NADPH -> NADP+ + pentadecanoyl-[ACP] in the cytosol. MAR02252 (EC 2.3.1.85), encoded by FASN.
- H+ + malonyl-[ACP] + pentadecanoyl-[ACP] -> [ACP] + 3-oxoheptadecanoyl-[ACP] + CO2 in the cytosol. MAR02254 (EC 2.3.1.85), encoded by FASN.
- 3-oxoheptadecanoyl-[ACP] + H+ + NADPH -> 3-hydroxyheptadecanoyl-[ACP] + NADP+ in the cytosol. MAR02255 (EC 2.3.1.85), encoded by FASN.
- 3-hydroxyheptadecanoyl-[ACP] -> (2E)-heptadecenoyl-[ACP] + H2O in the cytosol. MAR02256 (EC 2.3.1.85), encoded by FASN.
- (2E)-heptadecenoyl-[ACP] + H+ + NADPH -> heptadecanoyl-[ACP] + NADP+ in the cytosol. MAR02257 (EC 2.3.1.85), encoded by FASN.
- H2O + heptadecanoyl-[ACP] -> [ACP] + H+ + margaric acid in the cytosol. MAR02258 (EC 3.1.2.14, 2.3.1.85), encoded by OLAH or FASN.
- H2O + pentadecanoyl-[ACP] -> [ACP] + H+ + pentadecylic acid in the cytosol. MAR02253 (EC 3.1.2.14, 2.3.1.85), encoded by OLAH or FASN.
- AMP + pentadecanoyl-CoA + PPi <-> ATP + CoA + pentadecylic acid in the cytosol. MAR00213 (EC 6.2.1.3), encoded by ACSL4 or ACSBG1 or ACSL3 or ACSBG2 or SLC27A2 or ACSL1 or ACSL6 or ACSL5.
- H2O + tridecanoyl-[ACP] -> [ACP] + H+ + tridecylic acid in the cytosol. MAR02248 (EC 3.1.2.14, 2.3.1.85), encoded by OLAH or FASN.
- AMP + PPi + tridecanoyl-CoA <-> ATP + CoA + tridecylic acid in the cytosol. MAR00192 (EC 6.2.1.3), encoded by ACSL4 or ACSBG1 or ACSL3 or ACSBG2 or SLC27A2 or ACSL1 or ACSL6 or ACSL5.
- acetoacetyl-[ACP] + H+ + NADPH -> (R)-3-hydroxybutanoyl-[ACP] + NADP+ in the cytosol. (3R)-3-hydroxybutanoyl-[acyl-carrier protein]:NADP+ oxidoreductase (EC 2.3.1.85, 2.3.1.86, 1.1.1.100), encoded by FASN.
- (R)-3-hydroxybutanoyl-[ACP] -> but-2-enoyl-[ACP] + H2O in the cytosol. (3R)-3-hydroxybutanoyl-[acyl-carrier-protein] hydro-lyase (EC 2.3.1.85, 4.2.1.59), encoded by FASN.
- but-2-enoyl-[ACP] + H+ + NADPH -> butyryl-[ACP] + NADP+ in the cytosol. butyryl-[acp]:NADP+ trans-2-oxidoreductase (EC 2.1.3.85, 1.3.1.39), encoded by PECR or MECR or FASN.
- 3-oxopentanoyl-[ACP] + H+ + NADPH -> 3-hydroxypentanoyl-[ACP] + NADP+ in the cytosol. MAR02229 (EC 2.3.1.85), encoded by FASN.
- 3-hydroxypentanoyl-[ACP] -> (2E)-pentenoyl-[ACP] + H2O in the cytosol. MAR02230 (EC 2.3.1.85), encoded by FASN.
- (2E)-pentenoyl-[ACP] + H+ + NADPH -> NADP+ + pentanoyl-[ACP] in the cytosol. MAR02231 (EC 2.3.1.85), encoded by FASN.
- H2O + propanoyl-CoA -> CoA + H+ + propanoate in the cytosol. MAR00154 (EC 3.1.2.2), encoded by ACOT7 or ACOT2 or ACOT9 or BAAT or ACOT4 or ACOT1 or ACOT6.
- ATP + CoA + propanoate -> AMP + PPi + propanoyl-CoA in the cytosol. Propanoate:CoA ligase (AMP-forming) (EC 6.2.1.17, 6.2.1.1, 3.1.2.2), encoded by ACSS3 or ACSS2 or ACSS1.
- ATP + H+ + propanoate -> PPi + propinol adenylate in the cytosol. ATP:propanoate adenylyltransferase (EC 6.2.1.1, 6.2.1.17), encoded by ACSS3 or ACSS2 or ACSS1.
- ATP + CoA + propanoate -> ADP + Pi + propanoyl-CoA in the cytosol. Acetate Coenzyme A Ligase (ADP-Forming) (EC 6.2.1.13), encoded by ACSS2.
- folate + NADH <-> dihydrofolate + NAD+ in the cytosol. dihydrofolate:NAD+ oxidoreductase (EC 1.5.1.3), encoded by DHFR2 or DHFR.
- folate + NADPH <-> dihydrofolate + NADP+ in the cytosol. dihydrofolate:NADP+ oxidoreductase (EC 1.5.1.3), encoded by DHFR2 or DHFR.
- deoxycytidine + H2O -> deoxyuridine + NH3 in the cytosol. deoxycytidine aminohydrolase (EC 3.5.4.14), encoded by AICDA or CDA.
- ethanol + NADP+ -> acetaldehyde + H+ + NADPH in the cytosol. Ethanol:NADP+ oxidoreductase (EC 1.1.1.2), encoded by AKR1A1.
- acetaldehyde + H2O + NAD+ -> acetate + 2 H+ + NADH in the mitochondria. Acetaldehyde:NAD+ oxidoreductase (EC 1.2.1.3), encoded by ALDH3A2 or ALDH2 or ALDH1B1 or ALDH9A1 or ALDH7A1.
- acetate + ATP + CoA -> acetyl-CoA + AMP + PPi in the mitochondria. Acetate:CoA ligase (AMP-forming) (EC 6.2.1.1), encoded by ACSS3 or ACSS1.
- acetyl-CoA + H2O -> acetate + CoA + H+ in the mitochondria. Acetyl-CoA hydrolase (EC 3.1.2.1), encoded by ACOT12.
- acetyl-CoA + aspartate -> CoA + H+ + N-acetyl-L-aspartate in the mitochondria. acetyl-CoA:L-aspartate N-acetyltransferase, encoded by ASPNAT.
- acetyl-CoA + glutamate -> CoA + H+ + N-acetyl-L-glutamate in the mitochondria. acetyl-CoA:L-glutamate N-acetyltransferase, encoded by NAGS.
- CoA + L-2-amino-3-oxobutanoic acid <-> acetyl-CoA + glycine in the mitochondria. Acetyl-CoA:glycine C-acetyltransferase (EC 2.3.1.29), encoded by GCAT.
- acetoacetyl-CoA + CoA <-> 2 acetyl-CoA in the mitochondria. acetyl-CoA:acetyl-CoA C-acetyltransferase (EC 2.3.1.9), encoded by ACAT1.
- CoA + H+ + N-acetylmethionine <-> acetyl-CoA + methionine in the mitochondria. MAR05418 (EC 2.3.1.1), encoded by NAGS.
- CoA + H+ + N-acetyl-L-cysteine <-> acetyl-CoA + cysteine in the mitochondria. MAR05419 (EC 2.3.1.1), encoded by NAGS.
- citrate + CoA + H+ <-> acetyl-CoA + H2O + OAA in the mitochondria. acetyl-CoA:oxaloacetate C-acetyltransferase (thioester-hydrolysing) (EC 2.3.3.1, 2.3.3.3), encoded by CS.
- acetyl-CoA + ATP + HCO3- -> ADP + H+ + malonyl-CoA + Pi in the mitochondria. acetyl-CoA:carbon-dioxide ligase (ADP-forming) (EC 6.4.1.2), encoded by ACACB.
- H+ + malonyl-CoA -> acetyl-CoA + CO2 in the mitochondria. malonyl-CoA carboxy-lyase (acetyl-CoA-forming) (EC 4.1.1.9), encoded by MLYCD.
- (4Z,7Z,10Z)-hexadecatrienoyl-CoA + acetyl-CoA <-> 3-oxo-(6Z,9Z,12Z)-octadecatrienoyl-CoA + CoA in the mitochondria. MAR03455 (EC 2.3.1.16, 1.1.1.211), encoded by HADHA and HADHB and ACAA2.
- 3(S)-hydroxy-(6Z,9Z,12Z)-octadecatrienoyl-CoA + NAD+ <-> 3-oxo-(6Z,9Z,12Z)-octadecatrienoyl-CoA + H+ + NADH in the mitochondria. MAR03454 (EC 1.1.1.35, 1.1.1.211), encoded by HSD17B10 and HADHA and HADH.
- CoA + O-acetylcarnitine <-> acetyl-CoA + L-carnitine in the mitochondria. Acetyl-CoA:carnitine O-acetyltransferase (EC 2.3.1.7), encoded by CRAT or CPT2.
- 3-oxo-8(S)-hydroxy-hexadeca-(6E,10Z)-dienoate + CoA <-> 6(S)-hydroxy-tetradeca-(4E,8Z)-dienoate + acetyl-CoA in the mitochondria. MAR01221 (EC 2.3.1.16, 1.1.1.211), encoded by HADHA and HADHB and ACAA2.
- 6(S)-hydroxy-tetradeca-(4E,8Z)-dienoate + O2 -> 6(S)-hydroxy-tetradeca-(2E,4E,8Z)-trienoate + H2O2 in the mitochondria. MAR01223 (EC 1.3.3.6), encoded by ACOX3 or ACOX1.
- 6(S)-hydroxy-tetradeca-(2E,4E,8Z)-trienoate + H+ + NADPH <-> 6(S)-hydroxy-tetradeca-(2E,8Z)-dienoate + NADP+ in the mitochondria. MAR01222 (EC 1.3.1.34), encoded by DECR1 or DECR2.
- 6(S)-hydroxy-tetradeca-(2E,8Z)-dienoate + H2O -> 3(S),6(S)-dihydroxy-tetradec-(8Z)-enoate in the mitochondria. MAR01224 (EC 4.2.1.17), encoded by HADHA and EHHADH and ECHS1.
- 3(S),6(S)-dihydroxy-tetradec-(8Z)-enoate + NAD+ -> 3-oxo-6(S)-hydroxy-tetradec-(8Z)-enoate + H+ + NADH in the mitochondria. MAR01225 (EC 1.1.1.35, 1.1.1.211), encoded by HSD17B10 and HADHA and HADH.
- 3-oxo-6(S)-hydroxy-tetradec-(8Z)-enoate + CoA -> 4(S)-hydroxy-dodec-(6Z)-enoate + acetyl-CoA in the mitochondria. MAR01226 (EC 2.3.1.16, 1.1.1.211), encoded by HADHA and HADHB and ACAA2.
- 4(S)-hydroxy-dodec-(6Z)-enoate + CoA -> (2E)-dodecenoyl-CoA + H+ + O2 in the mitochondria. MAR01227, no gene assigned.
- (2E)-dodecenoyl-CoA + H2O -> (S)-3-hydroxydodecanoyl-CoA in the mitochondria. (S)-3-Hydroxydodecanoyl-CoA hydro-lyase (EC 4.2.1.17), encoded by HADHA and EHHADH and ECHS1.
- (S)-3-hydroxydodecanoyl-CoA + NAD+ -> 3-oxododecanoyl-CoA + H+ + NADH in the mitochondria. (S)-3-hydroxydodecanoyl-CoA:NAD+ oxidoreductase (EC 1.1.1.35, 1.1.1.211), encoded by HSD17B10 and HADHA and HADH.
- 3-oxododecanoyl-CoA + CoA -> acetyl-CoA + decanoyl-CoA in the mitochondria. Decanoyl-CoA:acetyl-CoA C-acyltransferase (EC 2.3.1.16, 1.1.1.211), encoded by HADHA and HADHB and ACAA2.
- acetoacetyl-CoA + acetyl-CoA + H2O -> CoA + H+ + HMG-CoA in the mitochondria. acetyl-CoA:acetoacetyl-CoA C-acetyltransferase (thioester-hydrolysing, carboxymethyl-forming) (EC 2.3.3.10), encoded by HMGCS2.
- 3-methylglutaconyl-CoA + H2O <-> HMG-CoA in the mitochondria. (S)-3-Hydroxy-3-methylglutaryl-CoA hydro-lyase (trans-3-methylglutaconyl-CoA-forming) (EC 4.2.1.18), encoded by AUH.
- HMG-CoA -> acetoacetate + acetyl-CoA in the mitochondria. (S)-3-hydroxy-3-methylglutaryl-CoA acetoacetate-lyase (acetyl-CoA-forming) (EC 4.1.3.4), encoded by HMGCL or HMGCLL1.
- acetoacetate + H+ -> acetone + CO2 in the mitochondria. Acetoacetate carboxy-lyase (acetone-forming) (EC 4.1.1.4), no gene assigned.
- (R)-3-hydroxybutanoate + NAD+ <-> acetoacetate + H+ + NADH in the mitochondria. (R)-3-Hydroxybutanoate:NAD+ oxidoreductase (EC 1.1.1.30), encoded by BDH1 or BDH2.
- acetoacetate + succinyl-CoA -> acetoacetyl-CoA + succinate in the mitochondria. succinyl-CoA:acetoacetate CoA-transferase (EC 2.8.3.5), encoded by OXCT1 or OXCT2.
- CoA + GTP + succinate <-> GDP + Pi + succinyl-CoA in the mitochondria. Succinate:CoA ligase (GDP-forming) (EC 6.2.1.4), encoded by (SUCLG1 and SUCLG2) or (SUCLA2 and SUCLG1).
- 2-amino-3-oxoadipate + CoA <-> glycine + succinyl-CoA in the mitochondria. MAR03939 (EC 2.3.1.37), encoded by ALAS1 or ALAS2 or CPNE7.
- CoA + H+ + isobutyrylglycine <-> glycine + isobutyryl-CoA in the mitochondria. MAR03750 (EC 2.3.1.13), encoded by GLYAT or GLYATL2 or GLYATL1.
- CoA + H+ + isovalerylglycine <-> glycine + isovaleryl-CoA in the mitochondria. MAR03771 (EC 2.3.1.13), encoded by GLYAT or GLYATL2 or GLYATL1.
- 3-methylcrotonoylglycine + CoA + H+ <-> 3-methylcrotonyl-CoA + glycine in the mitochondria. MAR03772 (EC 2.3.1.13), encoded by GLYAT or GLYATL2 or GLYATL1.
- 3-methylcrotonyl-CoA + FADH2 <-> FAD + isovaleryl-CoA in the mitochondria. 3-methylbutanoyl-CoA:electron-transfer flavoprotein 2,3-oxidoreductase (EC 1.3.8.5), encoded by ACADSB.
- 3-methylcrotonyl-CoA + ubiquinol <-> isovaleryl-CoA + ubiquinone in the mitochondria. 3-methylbutanoyl-CoA:electron-transfer flavoprotein 2,3-oxidoreductase (EC 1.3.8.4), encoded by IVD.
- 3-methylcrotonyl-CoA + ATP + HCO3- -> 3-methylglutaconyl-CoA + ADP + H+ + Pi in the mitochondria. 3-Methylcrotonoyl-CoA:carbon-dioxide ligase (ADP-forming) (EC 6.4.1.4), encoded by MCCC1 and MCCC2.
- 3-methylglutaconyl-CoA + H2O -> CoA + H+ + 3-Methyl-Glutaconate in the mitochondria. Formation of 3-Methyl-Glutaconate, no gene assigned.
- 3-methylcrotonyl-CoA + H2O -> 3-Hydroxyisovaleryl Coenzyme A in the mitochondria. Fatty Acid Beta Oxidation (C5->C5Oh), Mitochondrial, no gene assigned.
- H2O + 3-Hydroxyisovaleryl Coenzyme A -> CoA + H+ + 3-Hydroxyisovaleric Acid in the mitochondria. Formation of 3-Hydroxy-Isovalerate, no gene assigned.
- 2-methylbutyryl-CoA + glycine <-> 2-methylbutyrylglycine + CoA + H+ in the mitochondria. MAR03782 (EC 2.3.1.13), encoded by GLYAT or GLYATL2 or GLYATL1.
- glycine + H+ + succinyl-CoA -> 5-aminolevulinate + CO2 + CoA in the mitochondria. succinyl-CoA:glycine C-succinyltransferase (decarboxylating) (EC 2.3.1.37), encoded by ALAS1 or ALAS2 or CPNE7.
- 5,10-methylene-THF + glycine + H2O <-> serine + THF in the mitochondria. 5,10-Methylenetetrahydrofolate:glycine hydroxymethyltransferase (EC 2.1.2.1), encoded by SHMT2.
- FAD + sarcosine + THF -> 5,10-methylene-THF + FADH2 + glycine in the mitochondria. MAR08432 (EC 1.5.8.3), encoded by SARDH.
- 5,10-methenyl-THF + NADH <-> 5,10-methylene-THF + NAD+ in the mitochondria. 5,10-methylenetetrahydrofolate:NAD+ oxidoreductase (EC 1.5.1.15), encoded by MTHFD2 or MTHFD2L.
- 5,10-methenyl-THF + NADPH <-> 5,10-methylene-THF + NADP+ in the mitochondria. 5,10-methylenetetrahydrofolate:NADP+ oxidoreductase (EC 1.5.1.5), encoded by MTHFD2 or MTHFD1 or MTHFD1L.
- glycine + H+ + lipoamide -> CO2 + S-aminomethyldihydrolipoamide in the mitochondria. MAR08433 (EC 1.8.1.4, 2.1.2.10), encoded by GCSH and GLDC.
- S-aminomethyldihydrolipoamide + THF -> 5,10-methylene-THF + dihydrolipoamide + H+ + NH3 in the mitochondria. MAR08434 (EC 1.8.1.4, 2.1.2.10), encoded by GCSH and AMT.
- H+ + lipoamide + NADH <-> dihydrolipoamide + NAD+ in the mitochondria. Dihydrolipoamide:NAD+ oxidoreductase (EC 1.8.1.4, 2.1.2.10), encoded by DLD.